Pyruvate metabolism in Mycobacterium marinum (strain ATCC BAA-535 / M)
Subsystem of Path2Models BMID000000140869, a genome-scale metabolic model of Mycobacterium marinum (strain ATCC BAA-535 / M). It holds 45 reactions and 117 genes.
The model assigns no subsystems; reactions are grouped by the KEGG pathway of their KEGG reaction, so a group may be only a fragment of its pathway. Arrows are two-way because the pipeline did not curate directions.

1. Acetyl-CoA:acetyl-CoA C-acetyltransferase (MNXR341_i), EC 2.3.1.16, 2.3.1.9
   CoA + acetoacetyl-CoA(4-) <-> 2 acetyl-CoA(4-)  (intracellular)
   Genes: MMAR_0504 or MMAR_2746 or MMAR_4032 or MMAR_4075 or MMAR_4393 or MMAR_4547 or MMAR_4613 or MMAR_4677 or MMAR_4788 or MMAR_5008 or MMAR_5033 or MMAR_5045
   KEGG R00238

2. acetyl-CoA:enzyme N6-(dihydrolipoyl)lysine S-acetyltransferase (MNXR15075_i), EC 2.3.1.12
   dihydrolipoylprotein + acetyl-CoA(4-) <-> CoA + [Dihydrolipoyllysine-residue acetyltransferase] S-acetyldihydrolipoyllysine  (intracellular)
   Genes: MMAR_3491 or MMAR_3842 or MMAR_0785 or MMAR_1224 or MMAR_3322 or MMAR_3334 or MMAR_3489 or MMAR_3490 or MMAR_3843 or MMAR_3844 or MMAR_4046 or MMAR_4784 or MMAR_4894
   KEGG R02569

3. R03270 (MNXR59470_i), EC 1.2.4.1
   H(+) + [Dihydrolipoyllysine-residue acetyltransferase] S-acetyldihydrolipoyllysine + Thiamine diphosphate <-> 2-Hydroxyethyl-ThPP + Enzyme N6-(lipoyl)lysine  (intracellular)
   Genes: MMAR_3322 or MMAR_3334 or MMAR_3489 or MMAR_3490 or MMAR_3843 or MMAR_3844 or MMAR_4046 or MMAR_4784 or MMAR_0785 or MMAR_1224 or MMAR_3491 or MMAR_3842 or MMAR_4894
   KEGG R03270

4. pyruvate:thiamin diphosphate acetaldehydetransferase (decarboxylating) (MNXR59103_i), EC 1.2.4.1, 2.2.1.6, 4.1.1.1
   H(+) + H(+) + pyruvate + Thiamine diphosphate <-> CO(2) + 2-Hydroxyethyl-ThPP  (intracellular)
   Genes: MMAR_3322 or MMAR_3334 or MMAR_3489 or MMAR_3490 or MMAR_3843 or MMAR_3844 or MMAR_4046 or MMAR_4784 or MMAR_1508 or MMAR_1710 or MMAR_1711 or MMAR_2332 or MMAR_2697 or MMAR_3281 or MMAR_4997 or MMAR_0785 or MMAR_1224 or MMAR_3491 or MMAR_3842 or MMAR_4894 or MetaCyc_GJOB_3342_MONOMER or MetaCyc_GJOB_3343_MONOMER or MetaCyc_GJOB_3355_MONOMER or MetaCyc_GJOB_3510_MONOMER or MetaCyc_GJOB_3511_MONOMER or MetaCyc_GJOB_3870_MONOMER or MetaCyc_GJOB_3871_MONOMER or MetaCyc_GJOB_4073_MONOMER
   KEGG R00014

5. GTP:oxaloacetate carboxy-lyase (adding GTP;phosphoenolpyruvate-forming) (MNXR55831_i), EC 4.1.1.32
   H(+) + oxaloacetate + GTP <-> CO(2) + GDP(2-) + phosphoenolpyruvate  (intracellular)
   Genes: MMAR_0451 or MMAR_2247 or MetaCyc_GJOB_450_MONOMER or MetaCyc_GJOB_2262_MONOMER
   KEGG R00431

6. ITP:oxaloacetate carboxy-lyase (adding ITP; phosphoenolpyruvate-forming) (MNXR57656_i), EC 4.1.1.32, 4.1.1.49
   H(+) + CO(2) + phosphoenolpyruvate + IDP <-> ITP(3-) + oxaloacetate  (intracellular)
   Genes: MMAR_0451 or MMAR_2247
   KEGG R00726

7. (S)-malate:NAD+ oxidoreductase (MNXR3464_i), EC 1.1.1.299, 1.1.1.37, 1.1.1.38
   H(+) + NADH(2-) + oxaloacetate <-> NAD(+) + (S)-malate  (intracellular)
   Genes: MMAR_4198
   KEGG R00342

8. (S)-malate hydro-lyase (fumarate-forming) (MNXR2338_i), EC 4.2.1.2
   H2O + fumarate(2-) <-> (S)-malate  (intracellular)
   Genes: MMAR_4368 or MetaCyc_GJOB_4401_MONOMER
   KEGG R01082

9. (S)-malate:NAD+ oxidoreductase (decarboxylating) (MNXR3470_i), EC 1.1.1.38, 1.1.1.39, 1.1.1.40, 4.1.1.3
   NAD(+) + (S)-malate <-> NADH(2-) + CO(2) + pyruvate  (intracellular)
   Genes: MMAR_3643 or MMAR_4197 or MetaCyc_GJOB_3666_MONOMER or MetaCyc_GJOB_4231_MONOMER or MetaCyc_GJOB_4293_MONOMER
   KEGG R00214

10. phosphate:oxaloacetate carboxy-lyase (adding phosphate;phosphoenolpyruvate-forming) (MNXR4381_i), EC 4.1.1.31
   H(+) + oxaloacetate + phosphate <-> CO(2) + H2O + phosphoenolpyruvate  (intracellular)
   Genes: MMAR_2247 or MMAR_0451
   KEGG R00345

11. pyruvate:ferredoxin 2-oxidoreductase (CoA-acetylating) (MNXR56605_i), EC 1.2.7.-, 1.2.7.1
   H(+) + CO(2) + reduced ferredoxin + acetyl-CoA(4-) <-> CoA + oxidized ferredoxin + pyruvate  (intracellular)
   Genes: MMAR_0785 or MMAR_1224 or MMAR_3322 or MMAR_3334 or MMAR_3489 or MMAR_3490 or MMAR_3491 or MMAR_3842 or MMAR_3843 or MMAR_3844 or MMAR_4046 or MMAR_4784 or MMAR_4894 or MMAR_3408 or MetaCyc_GJOB_3429_MONOMER or MetaCyc_GJOB_3826_MONOMER
   KEGG R01196

12. ATP:pyruvate 2-O-phosphotransferase (MNXR4545_i), EC 2.7.1.40
   pyruvate + ATP <-> H(+) + ADP + phosphoenolpyruvate  (intracellular)
   Genes: MMAR_2420 or MMAR_3769 or MMAR_3410 or MetaCyc_GJOB_2436_MONOMER
   KEGG R00200

13. ATP:pyruvate,phosphate phosphotransferase (MNXR4389_i), EC 2.7.9.1
   pyruvate + ATP + phosphate <-> H(+) + diphosphate(3-) + AMP + phosphoenolpyruvate  (intracellular)
   Genes: MMAR_4331 or MetaCyc_GJOB_4364_MONOMER
   KEGG R00206

14. ATP:pyruvate,water phosphotransferase (MNXR4414_i), EC 2.7.9.2
   H2O + pyruvate + ATP <-> 2 H(+) + AMP + phosphoenolpyruvate + phosphate  (intracellular)
   Genes: MMAR_3410 or MMAR_2420 or MetaCyc_GJOB_3431_MONOMER
   KEGG R00199

15. NTP:pyruvate O2-phosphotransferase (MNXR15015_i), EC 2.7.1.40
   pyruvate + ribonucleoside triphosphate <-> ribonucleoside diphosphate + phosphoenolpyruvate  (intracellular)
   Genes: MMAR_2420 or MMAR_3410
   KEGG R02320

16. ATP:oxaloacetate carboxy-lyase (transphosphorylating;phosphoenolpyruvate-forming) (MNXR4383_i), EC 4.1.1.49
   CO(2) + ADP + phosphoenolpyruvate <-> ATP + oxaloacetate  (intracellular)
   Genes: MMAR_0451 or MMAR_2247 or MetaCyc_GJOB_450_MONOMER or MetaCyc_GJOB_2262_MONOMER
   KEGG R00341

17. Pyruvate:carbon-dioxide ligase (ADP-forming) (MNXR4112_i), EC 6.4.1.1
   pyruvate + ATP + bicarbonate <-> H(+) + oxaloacetate + ADP + phosphate  (intracellular)
   Genes: MMAR_1749 or MetaCyc_GJOB_1759_MONOMER
   KEGG R00344

18. (S)-Malate:(acceptor) oxidoreductase (MNXR59231_i), EC 1.1.5.4, 1.1.99.16
   H(+) + FAD + (S)-malate <-> H(+) + FADH2 + oxaloacetate  (intracellular)
   Genes: MMAR_1881
   KEGG R01257

19. (S)-Lactate:oxaloacetate oxidoreductase (MNXR6946_i), EC 1.1.99.7
   pyruvate + (S)-malate <-> (S)-lactate + oxaloacetate  (intracellular)
   Genes: MMAR_1022 or MMAR_2752
   KEGG R01447

20. (S)-Lactate:ferricytochrome-c 2-oxidoreductase (MNXR3190_i), EC 1.1.2.3
   2 H(+) + pyruvate + 2 ferrocytochrome c <-> (S)-lactate + 2 ferricytochrome c  (intracellular)
   Genes: MMAR_1022 or MMAR_2752
   KEGG R00196

21. (S)-Lactate:NAD+ oxidoreductase (MNXR3215_i), EC 1.1.1.27
   H(+) + NADH(2-) + pyruvate <-> (S)-lactate + NAD(+)  (intracellular)
   Genes: MMAR_1022 or MMAR_2752
   KEGG R00703

22. (S)-lactaldehyde:NAD+ oxidoreductase (MNXR3204_i), EC 1.2.1.-, 1.2.1.21, 1.2.1.22
   H2O + (S)-lactaldehyde + NAD(+) <-> 2 H(+) + NADH(2-) + (S)-lactate  (intracellular)
   KEGG R01446

23. Acetaldehyde:NAD+ oxidoreductase (MNXR657_i), EC 1.17.1.4, 1.2.1.18, 1.2.1.19, 1.2.1.21, 1.2.1.22, 1.2.1.24, 1.2.1.28, 1.2.1.3, 1.2.1.31, 1.2.1.32, 1.2.1.36, 1.2.1.39, 1.2.1.41, 1.2.1.46, 1.2.1.47, 1.2.1.48, 1.2.1.5, 1.2.1.69, 1.2.1.8, 1.5.1.12
   H2O + acetaldehyde + NAD(+) <-> 2 H(+) + NADH(2-) + acetate  (intracellular)
   Genes: MMAR_0359 or MMAR_0472 or MMAR_0780 or MMAR_1240 or MMAR_4912 or MMAR_4928 or MetaCyc_GJOB_358_MONOMER or MetaCyc_GJOB_470_MONOMER or MetaCyc_GJOB_781_MONOMER or MetaCyc_GJOB_1511_MONOMER or MetaCyc_GJOB_2629_MONOMER or MetaCyc_GJOB_2893_MONOMER or MetaCyc_GJOB_3991_MONOMER or MetaCyc_GJOB_4279_MONOMER or MetaCyc_GJOB_4354_MONOMER or MetaCyc_GJOB_4750_MONOMER or MetaCyc_GJOB_4953_MONOMER or MetaCyc_GJOB_4969_MONOMER or MetaCyc_GJOB_5064_MONOMER
   KEGG R00710

24. ATP:acetate phosphotransferase (MNXR390_i), EC 2.7.2.1, 2.7.2.15
   acetyl phosphate(2-) + ADP <-> acetate + ATP  (intracellular)
   Genes: MMAR_0711 or MetaCyc_GJOB_711_MONOMER
   KEGG R00315

25. ATP:acetate adenylyltransferase (MNXR56306_i), EC 6.2.1.1
   H(+) + acetate + ATP <-> diphosphate(3-) + acetyl AMP  (intracellular)
   Genes: MMAR_3488 or MMAR_5155
   KEGG R00316

26. acetyl adenylate:CoA acetyltransferase (MNXR56276_i), EC 6.2.1.1
   H(+) + AMP + acetyl-CoA(4-) <-> CoA + acetyl AMP  (intracellular)
   Genes: MMAR_3488 or MMAR_5155
   KEGG R00236

27. diphosphate:acetate phosphotransferase (MNXR8294_i), EC 2.7.2.12
   acetyl phosphate(2-) + phosphate <-> diphosphate(3-) + acetate  (intracellular)
   Genes: MMAR_0711
   KEGG R00320

28. Acetaldehyde:NADP+ oxidoreductase (MNXR658_i), EC 1.2.1.3, 1.2.1.4, 1.2.1.5
   H2O + NADP(+) + acetaldehyde <-> 2 H(+) + acetate + NADPH  (intracellular)
   Genes: MMAR_0359 or MMAR_0472 or MMAR_0780 or MMAR_1240 or MMAR_4912 or MMAR_4928 or MetaCyc_GJOB_1511_MONOMER or MetaCyc_GJOB_5064_MONOMER
   KEGG R00711

29. Acetate:CoA ligase (ADP-forming) (MNXR9724_i), EC 6.2.1.13
   CoA + acetate + ATP <-> acetyl-CoA(4-) + ADP + phosphate  (intracellular)
   Genes: MMAR_3488 or MMAR_5155 or MetaCyc_GJOB_3509_MONOMER or MetaCyc_GJOB_5200_MONOMER
   KEGG R00229

30. acetyl-CoA:3-methyl-2-oxobutanoate C-acetyltransferase (thioester-hydrolysing, carboxymethyl-forming) (MNXR3135_i), EC 2.3.3.13, 4.1.3.12
   H2O + acetyl-CoA(4-) + 3-methyl-2-oxobutanoate <-> H(+) + CoA + (2S)-2-isopropylmalate(2-)  (intracellular)
   Genes: MMAR_5225 or MetaCyc_GJOB_5271_MONOMER
   KEGG R01213

31. acetaldehyde:NAD+ oxidoreductase (CoA-acetylating) (MNXR353_i), EC 1.2.1.10
   H(+) + NADH(2-) + acetyl-CoA(4-) <-> CoA + acetaldehyde + NAD(+)  (intracellular)
   Genes: MMAR_1505 or MMAR_4110 or MMAR_5022 or MetaCyc_GJOB_358_MONOMER or MetaCyc_GJOB_470_MONOMER or MetaCyc_GJOB_781_MONOMER or MetaCyc_GJOB_1511_MONOMER or MetaCyc_GJOB_2629_MONOMER or MetaCyc_GJOB_2893_MONOMER or MetaCyc_GJOB_4953_MONOMER or MetaCyc_GJOB_5064_MONOMER
   KEGG R00228

32. enzyme N6-(dihydrolipoyl)lysine:NAD+ oxidoreductase (MNXR60456_i), EC 1.8.1.4
   H(+) + NADH(2-) + Enzyme N6-(lipoyl)lysine <-> dihydrolipoylprotein + NAD(+)  (intracellular)
   Genes: MMAR_0785 or MMAR_1224 or MMAR_4894 or MMAR_3260 or MMAR_3802 or MMAR_3803 or MMAR_3322 or MMAR_3334 or MMAR_3489 or MMAR_3490 or MMAR_3491 or MMAR_3842 or MMAR_3843 or MMAR_3844 or MMAR_4046 or MMAR_4784
   KEGG R07618

33. (R)-Lactate:NAD+ oxidoreductase (MNXR3212_i), EC 1.1.1.28
   H(+) + NADH(2-) + pyruvate <-> (R)-lactate + NAD(+)  (intracellular)
   KEGG R00704

34. (R)-S-Lactoylglutathione hydrolase (MNXR2772_i), EC 3.1.2.6
   H(+) + (R)-lactate + glutathione <-> (R)-S-lactoylglutathionate(1-) + H2O  (intracellular)
   Genes: MMAR_0965 or MetaCyc_GJOB_965_MONOMER
   KEGG R01736

35. (R)-S-Lactoylglutathione methylglyoxal-lyase (isomerizing) (MNXR3231_i), EC 4.4.1.5
   methylglyoxal + glutathione <-> (R)-S-lactoylglutathionate(1-)  (intracellular)
   Genes: MetaCyc_GJOB_2497_MONOMER
   KEGG R02530

36. acetyl-CoA:phosphate acetyltransferase (MNXR4502_i), EC 2.3.1.8
   CoA + acetyl phosphate(2-) <-> acetyl-CoA(4-) + phosphate  (intracellular)
   Genes: MMAR_0710 or MetaCyc_GJOB_710_MONOMER
   KEGG R00230

37. acetyl-CoA:glyoxylate C-acetyltransferase (thioester-hydrolysing, carboxymethyl-forming) (MNXR3388_i), EC 2.3.3.9, 4.1.3.2
   H2O + acetyl-CoA(4-) + glyoxylate <-> H(+) + CoA + (S)-malate  (intracellular)
   Genes: MMAR_2713 or MetaCyc_GJOB_2731_MONOMER
   KEGG R00472

38. (S)-malate:NADP+ oxidoreductase (MNXR3468_i), EC 1.1.1.299, 1.1.1.82
   H(+) + oxaloacetate + NADPH <-> NADP(+) + (S)-malate  (intracellular)
   Genes: MMAR_4198 or MetaCyc_GJOB_3666_MONOMER or MetaCyc_GJOB_4231_MONOMER
   KEGG R00343

39. (S)-Malate:NADP+ oxidoreductase(oxaloacetate-decarboxylating) (MNXR3471_i), EC 1.1.1.38, 1.1.1.39, 1.1.1.40, 4.1.1.3
   CO(2) + pyruvate + NADPH <-> NADP(+) + (S)-malate  (intracellular)
   Genes: MetaCyc_GJOB_3666_MONOMER or MetaCyc_GJOB_4231_MONOMER
   KEGG R00216

40. Acetyl-CoA:carbon-dioxide ligase (ADP-forming) (MNXR358_i), EC 6.4.1.2
   H(+) + malonyl-CoA(5-) + ADP + phosphate <-> acetyl-CoA(4-) + ATP + bicarbonate  (intracellular)
   Genes: MMAR_4626 or MMAR_1251 or MMAR_3848
   KEGG R00742

41. Acetyl-CoA:formate C-acetyltransferase (MNXR4175_i), EC 1.97.1.4, 2.3.1.54
   CoA + pyruvate <-> acetyl-CoA(4-) + formate  (intracellular)
   Genes: MMAR_0785 or MMAR_1224 or MMAR_3322 or MMAR_3334 or MMAR_3489 or MMAR_3490 or MMAR_3491 or MMAR_3842 or MMAR_3843 or MMAR_3844 or MMAR_4046 or MMAR_4784 or MMAR_4894
   KEGG R00212

42. Acetyl-CoA hydrolase (MNXR429_i), EC 3.1.2.1
   H2O + acetyl-CoA(4-) <-> H(+) + CoA + acetate  (intracellular)
   Genes: MetaCyc_GJOB_4192_MONOMER
   KEGG R00227

43. diphosphate:oxaloacetate carboxy-lyase (transphosphorylating;phosphoenolpyruvate-forming) (MNXR6073_i), EC 4.1.1.38
   CO(2) + phosphoenolpyruvate + phosphate <-> diphosphate(3-) + oxaloacetate  (intracellular)
   Genes: MetaCyc_GJOB_450_MONOMER or MetaCyc_GJOB_2262_MONOMER
   KEGG R00346

44. oxaloacetate carboxy-lyase (pyruvate-forming) (MNXR3932_i), EC 1.1.1.38, 1.1.1.40, 4.1.1.-, 4.1.1.3
   H(+) + oxaloacetate <-> CO(2) + pyruvate  (intracellular)
   Genes: MMAR_1749
   KEGG R00217, R00219

45. Succinate:ubiquinone oxidoreductase (MNXR35686_i), EC 1.3.5.1
   succinate(2-) + Ubiquinone <-> Ubiquinol + fumarate(2-)  (intracellular)
   Genes: MMAR_0510 or MMAR_0511 or MMAR_1200 or MMAR_1201 or MMAR_1202 or MMAR_1203
   KEGG R02164

Genes: MMAR_0359, MMAR_0472, MMAR_0780, MMAR_1240, MMAR_4912, MMAR_4928, MetaCyc_GJOB_358_MONOMER, MetaCyc_GJOB_470_MONOMER, MetaCyc_GJOB_781_MONOMER, MetaCyc_GJOB_1511_MONOMER, MetaCyc_GJOB_2629_MONOMER, MetaCyc_GJOB_2893_MONOMER, MetaCyc_GJOB_3991_MONOMER, MetaCyc_GJOB_4279_MONOMER, MetaCyc_GJOB_4354_MONOMER, MetaCyc_GJOB_4750_MONOMER, MetaCyc_GJOB_4953_MONOMER, MetaCyc_GJOB_4969_MONOMER, MetaCyc_GJOB_5064_MONOMER, MMAR_3322, MMAR_3334, MMAR_3489, MMAR_3490, MMAR_3843, MMAR_3844, MMAR_4046, MMAR_4784, MMAR_1508, MMAR_1710, MMAR_1711, MMAR_2332, MMAR_2697, MMAR_3281, MMAR_4997, MMAR_0785, MMAR_1224, MMAR_3491, MMAR_3842, MMAR_4894, MetaCyc_GJOB_3342_MONOMER, MetaCyc_GJOB_3343_MONOMER, MetaCyc_GJOB_3355_MONOMER, MetaCyc_GJOB_3510_MONOMER, MetaCyc_GJOB_3511_MONOMER, MetaCyc_GJOB_3870_MONOMER, MetaCyc_GJOB_3871_MONOMER, MetaCyc_GJOB_4073_MONOMER, MMAR_2420, MMAR_3769, MMAR_3410, MetaCyc_GJOB_2436_MONOMER, MMAR_3260, MMAR_3802, MMAR_3803, MMAR_0451, MMAR_2247, MetaCyc_GJOB_450_MONOMER, MetaCyc_GJOB_2262_MONOMER, MMAR_4368, MetaCyc_GJOB_4401_MONOMER, MMAR_4198, MMAR_1749, MetaCyc_GJOB_1759_MONOMER, MMAR_0504, MMAR_2746, MMAR_4032, MMAR_4075, MMAR_4393, MMAR_4547, MMAR_4613, MMAR_4677, MMAR_4788, MMAR_5008, MMAR_5033, MMAR_5045, MMAR_5225, MetaCyc_GJOB_5271_MONOMER, MMAR_1505, MMAR_4110, MMAR_5022, MMAR_0710, MetaCyc_GJOB_710_MONOMER, MMAR_0711, MetaCyc_GJOB_711_MONOMER, MMAR_4331, MetaCyc_GJOB_4364_MONOMER, MetaCyc_GJOB_3431_MONOMER, MMAR_0965, MetaCyc_GJOB_965_MONOMER, MMAR_3643, MMAR_4197, MetaCyc_GJOB_3666_MONOMER, MetaCyc_GJOB_4231_MONOMER, MetaCyc_GJOB_4293_MONOMER, MMAR_1881, MMAR_2713, MetaCyc_GJOB_2731_MONOMER, MMAR_1022, MMAR_2752, MMAR_3488, MMAR_5155, MMAR_4626, MMAR_1251, MMAR_3848, MMAR_3408, MetaCyc_GJOB_3429_MONOMER, MetaCyc_GJOB_3826_MONOMER, MetaCyc_GJOB_3509_MONOMER, MetaCyc_GJOB_5200_MONOMER, MMAR_0510, MMAR_0511, MMAR_1200, MMAR_1201, MMAR_1202, MMAR_1203, MetaCyc_GJOB_4192_MONOMER, MetaCyc_GJOB_2497_MONOMER